# Cysteine and methionine metabolism - Escherichia coli P12b
KEGG pathway elp00270
Organism: Escherichia coli P12b (Prokaryotes > Bacteria > Enterobacteria > Escherichia)
Projected from a reference pathway through KEGG orthologs, so not all of it need apply to this organism.
Class: Metabolism > Amino acid metabolism

Methionine biosynthesis, aspartate => homoserine => methionine (module M00017, complete in this genome)
1) L-Aspartate => 4-Phospho-L-aspartate. ATP + L-Aspartate <=> ADP + 4-Phospho-L-aspartate (R00480, EC 2.7.2.4). Catalysed by aspartate kinase: lysC (P12B_c4130); bifunctional aspartokinase / homoserine dehydrogenase 1: thrA (P12B_c0001); bifunctional aspartokinase / homoserine dehydrogenase 2: metL (P12B_c4061).
2) 4-Phospho-L-aspartate => L-Aspartate 4-semialdehyde. L-Aspartate 4-semialdehyde + Orthophosphate + NADP+ <=> 4-Phospho-L-aspartate + NADPH + H+ (R02291, EC 1.2.1.11). Catalysed by aspartate-semialdehyde dehydrogenase: P12B_c3535.
3) L-Aspartate 4-semialdehyde <=> L-Homoserine. L-Homoserine + NAD+ <=> L-Aspartate 4-semialdehyde + NADH + H+ (R01773, EC 1.1.1.3). Catalysed by bifunctional aspartokinase / homoserine dehydrogenase 1: thrA; bifunctional aspartokinase / homoserine dehydrogenase 2: metL. Alternatively: L-Homoserine + NADP+ <=> L-Aspartate 4-semialdehyde + NADPH + H+ (R01775, EC 1.1.1.3). Catalysed by bifunctional aspartokinase / homoserine dehydrogenase 1: thrA; bifunctional aspartokinase / homoserine dehydrogenase 2: metL.
4) L-Homoserine <=> O-Succinyl-L-homoserine. Succinyl-CoA + L-Homoserine <=> CoA + O-Succinyl-L-homoserine (R01777, EC 2.3.1.46). Catalysed by homoserine O-succinyltransferase/O-acetyltransferase: metA (P12B_c4120).
5) O-Succinyl-L-homoserine => L-Cystathionine. O-Succinyl-L-homoserine + L-Cysteine <=> L-Cystathionine + Succinate (R03260, EC 2.5.1.48). Catalysed by cystathionine gamma-synthase: metB (P12B_c4060).
6) From the product of step 3: L-Homoserine => O-Phospho-L-homoserine. ATP + L-Homoserine <=> ADP + O-Phospho-L-homoserine (R01771, EC 2.7.1.39). Catalysed by homoserine kinase: thrB (P12B_c0002).
7) O-Phospho-L-homoserine => L-Cystathionine. Reaction R13363. No gene is listed for this step.
8) L-Cystathionine => L-Homocysteine. L-Cystathionine + H2O <=> L-Homocysteine + Ammonia + Pyruvate (R01286, EC 4.4.1.13). Catalysed by cysteine-S-conjugate beta-lyase: metC (P12B_c3108); cysteine-S-conjugate beta-lyase: malY (P12B_c1460).
9) L-Homocysteine => L-Methionine. 5-Methyltetrahydrofolate + L-Homocysteine <=> Tetrahydrofolate + L-Methionine (R00946, EC 2.1.1.13). Catalysed by 5-methyltetrahydrofolate--homocysteine methyltransferase: metH (P12B_c4126). Alternatively: 5-Methyltetrahydropteroyltri-L-glutamate + L-Homocysteine <=> Tetrahydropteroyltri-L-glutamate + L-Methionine (R04405, EC 2.1.1.14). Catalysed by 5-methyltetrahydropteroyltriglutamate--homocysteine methyltransferase: metE (P12B_c3953).

Cysteine biosynthesis, serine => cysteine (module M00021, complete in this genome)
1) L-Serine <=> O-Acetyl-L-serine. L-Serine + Acetyl-CoA <=> O-Acetyl-L-serine + CoA (R00586, EC 2.3.1.30). Catalysed by serine O-acetyltransferase: cysE (P12B_c3737).
2) O-Acetyl-L-serine + Hydrogen sulfide => L-Cysteine. O-Acetyl-L-serine + Hydrogen sulfide <=> L-Cysteine + Acetate (R00897, EC 2.5.1.47). Catalysed by cysteine synthase: cysK (P12B_c2526).

Cysteine biosynthesis, methionine => cysteine (module M00609, partly present)
1) L-Methionine => S-Adenosyl-L-methionine. Orthophosphate + Diphosphate + S-Adenosyl-L-methionine <=> ATP + L-Methionine + H2O (R00177, EC 2.5.1.6). Catalysed by S-adenosylmethionine synthetase: metK (P12B_c3031).
2) S-Adenosyl-L-methionine => S-Adenosyl-L-homocysteine. Reaction R10404. No gene is listed for this step.
3) S-Adenosyl-L-homocysteine => S-Ribosyl-L-homocysteine. S-Adenosyl-L-homocysteine + H2O <=> S-Ribosyl-L-homocysteine + Adenine (R00194, EC 3.2.2.9). Catalysed by adenosylhomocysteine nucleosidase: mtnN (P12B_c0148).
4) S-Ribosyl-L-homocysteine => L-Homocysteine. S-Ribosyl-L-homocysteine <=> (S)-4,5-Dihydroxypentane-2,3-dione + L-Homocysteine (R01291, EC 4.4.1.21). Catalysed by S-ribosylhomocysteine lyase: ygaG (P12B_c2794).
5) L-Homocysteine => L-Cystathionine. Reaction R10305. No gene is listed for this step.
6) L-Cystathionine <=> L-Cysteine. Reaction R01001. No gene is listed for this step.

Further reactions
S-Adenosyl-L-methionine => S-Adenosylmethioninamine. S-Adenosyl-L-methionine + H+ <=> S-Adenosylmethioninamine + CO2 (R00178, EC 4.1.1.50). Catalysed by S-adenosylmethionine decarboxylase: speD (P12B_c0109).
S-Adenosylmethioninamine => 5'-Methylthioadenosine. S-Adenosylmethioninamine + Putrescine <=> 5'-Methylthioadenosine + Spermidine (R01920, EC 2.5.1.16). Catalysed by spermidine synthase: speE (P12B_c0110).
5'-Methylthioadenosine => 5-Methylthio-D-ribose. 5'-Methylthioadenosine + H2O <=> Adenine + 5-Methylthio-D-ribose (R01401, EC 3.2.2.9). Catalysed by adenosylhomocysteine nucleosidase: mtnN.
5'-Methylthioadenosine => S-Methyl-5-thio-D-ribose 1-phosphate. 5'-Methylthioadenosine + Orthophosphate <=> Adenine + S-Methyl-5-thio-D-ribose 1-phosphate (R01402, EC 2.4.2.28). Catalysed by purine-nucleoside/S-methyl-5'-thioadenosine phosphorylase / adenosine deaminase: P12B_c2689.
4-Methylthio-2-oxobutanoic acid => L-Methionine. 4-Methylthio-2-oxobutanoic acid + L-Glutamate <=> L-Methionine + 2-Oxoglutarate (R07396, EC 2.6.1.57). Catalysed by aromatic-amino-acid transaminase: tyrB (P12B_c4158).
S-Adenosyl-L-methionine => S-Adenosyl-L-homocysteine. S-Adenosyl-L-methionine + DNA cytosine <=> S-Adenosyl-L-homocysteine + 5-Methylcytosine in DNA (R04858, EC 2.1.1.37). Catalysed by DNA (cytosine-5)-methyltransferase 1: P12B_c1064.
L-Homocysteine => L-Methionine. S-Methyl-L-methionine + L-Homocysteine <=> 2 L-Methionine (R11063, EC 2.1.1.10). Catalysed by homocysteine S-methyltransferase: mmuM (P12B_c0315).
L-Homoserine => O-Acetyl-L-homoserine. Acetyl-CoA + L-Homoserine <=> CoA + O-Acetyl-L-homoserine (R01776, EC 2.3.1.31). Catalysed by homoserine O-succinyltransferase/O-acetyltransferase: metA.
O-Acetyl-L-homoserine => L-Homocysteine. O-Acetyl-L-homoserine + Thiosulfate + Thioredoxin + H+ <=> L-Homocysteine + Sulfite + Thioredoxin disulfide + Acetate (R02026). Catalysed by cystathionine gamma-synthase: metB.
O-Acetyl-L-homoserine => L-Cystathionine. O-Acetyl-L-homoserine + L-Cysteine <=> L-Cystathionine + Acetate (R03217, EC 2.5.1.48). Catalysed by cystathionine gamma-synthase: metB.
O-Succinyl-L-homoserine => 2-Oxobutanoate. O-Succinyl-L-homoserine + H2O <=> 2-Oxobutanoate + Succinate + Ammonia (R00999, EC 2.5.1.48). Catalysed by cystathionine gamma-synthase: metB.
2-Oxobutanoate <=> (S)-2-Aminobutanoate. (S)-2-Aminobutanoate + 2-Oxoglutarate <=> 2-Oxobutanoate + L-Glutamate (R10991, EC 2.6.1.42). Catalysed by branched-chain amino acid aminotransferase: ilvE (P12B_c3900).
(S)-2-Aminobutanoate => gamma-L-Glutamyl-L-2-aminobutyrate. ATP + L-Glutamate + (S)-2-Aminobutanoate <=> ADP + Orthophosphate + gamma-L-Glutamyl-L-2-aminobutyrate (R10993, EC 6.3.2.2). Catalysed by glutamate---cysteine ligase: gshA (P12B_c2795).
gamma-L-Glutamyl-L-2-aminobutyrate => Ophthalmate. ATP + gamma-L-Glutamyl-L-2-aminobutyrate + Glycine <=> ADP + Orthophosphate + Ophthalmate (R10994, EC 6.3.2.3). Catalysed by glutathione synthase: gshB (P12B_c3036).
O-Succinyl-L-homoserine => L-Homocysteine. O-Succinyl-L-homoserine + Hydrogen sulfide <=> L-Homocysteine + Succinate (R01288, EC 2.5.1.48). Catalysed by cystathionine gamma-synthase: metB.
L-Cysteine <=> Pyruvate. L-Cysteine + H2O <=> Hydrogen sulfide + Pyruvate + Ammonia (R00782, EC 4.4.1.13). Catalysed by cysteine-S-conjugate beta-lyase: metC; cysteine-S-conjugate beta-lyase: malY.
3-Sulfino-L-alanine => 3-Sulfinylpyruvate. 3-Sulfino-L-alanine + 2-Oxoglutarate <=> 3-Sulfinylpyruvate + L-Glutamate (R02619, EC 2.6.1.1). Catalysed by aspartate aminotransferase: aspC (P12B_c0915).
Mercaptopyruvate => Pyruvate. Mercaptopyruvate + Thioredoxin <=> Hydrogen sulfide + Pyruvate + Thioredoxin disulfide (R03105, EC 2.8.1.2). Catalysed by thiosulfate/3-mercaptopyruvate sulfurtransferase: sseA (P12B_c2621).
L-Cysteine <=> Mercaptopyruvate. L-Cysteine + 2-Oxoglutarate <=> Mercaptopyruvate + Glutamate (R00896, EC 2.6.1.1). Catalysed by aspartate aminotransferase: aspC.
L-Cysteate <=> 3-Sulfopyruvate. L-Cysteate + 2-Oxoglutarate <=> 3-Sulfopyruvate + L-Glutamate (R02433, EC 2.6.1.1). Catalysed by aspartate aminotransferase: aspC.
L-Cysteine <=> D-Cysteine (R00903, EC 5.1.1.10). Catalysed by amino-acid racemase: ygeA (P12B_c2932).
D-Cysteine => Pyruvate. D-Cysteine + H2O <=> Hydrogen sulfide + Ammonia + Pyruvate (R01874, EC 4.4.1.15). Catalysed by D-cysteine desulfhydrase: yedO (P12B_c1146).
L-Cystine => Thiocysteine. L-Cystine + H2O <=> Pyruvate + Ammonia + Thiocysteine (R02408, EC 4.4.1.13). Catalysed by cysteine-S-conjugate beta-lyase: metC; cysteine-S-conjugate beta-lyase: malY.
L-Serine => Dehydroalanine. L-Serine <=> Dehydroalanine + H2O (R00590, EC 4.3.1.17). Catalysed by L-serine dehydratase: sdaB (P12B_c1153), sdaA (P12B_c1268), tdcG (P12B_c3228), sdaB (P12B_c2895).
O-Phospho-L-serine <=> 3-Phosphonooxypyruvate. O-Phospho-L-serine + 2-Oxoglutarate <=> 3-Phosphonooxypyruvate + L-Glutamate (R04173, EC 2.6.1.52). Catalysed by phosphoserine aminotransferase: serC (P12B_c0893).
3-Phosphonooxypyruvate <=> 3-Phospho-D-glycerate. 3-Phospho-D-glycerate + NAD+ <=> 3-Phosphonooxypyruvate + NADH + H+ (R01513, EC 1.1.1.95). Catalysed by D-3-phosphoglycerate dehydrogenase / 2-oxoglutarate reductase: serA (P12B_c3006).
O-Phospho-L-serine => L-Cysteine. O-Phospho-L-serine + Hydrogen sulfide <=> L-Cysteine + Orthophosphate (R07274, EC 2.5.1.47). Catalysed by cysteine synthase: cysK.
O-Acetyl-L-serine => S-Sulfo-L-cysteine. O-Acetyl-L-serine + Thiosulfate <=> S-Sulfo-L-cysteine + Acetate (R03132, EC 2.5.1.144). Catalysed by S-sulfo-L-cysteine synthase (O-acetyl-L-serine-dependent): cysM (P12B_c2533).
L-Methionine S-oxide => L-Methionine. L-Methionine + Thioredoxin disulfide + H2O <=> L-Methionine S-oxide + Thioredoxin (R02025, EC 1.8.4.14). Catalysed by L-methionine (R)-S-oxide reductase: P12B_c1251.
(2R)-3-Sulfolactate <=> 3-Sulfopyruvate. (2R)-3-Sulfolactate + NAD+ <=> 3-Sulfopyruvate + NADH + H+ (R07136, EC 1.1.1.37). Catalysed by malate dehydrogenase: P12B_c3348.

Modules complete in this genome
Cysteine biosynthesis, serine => cysteine (M00021)
Methionine biosynthesis, aspartate => homoserine => methionine (M00017)
